Path2Models BMID000000142410: Benzoxazinoid biosynthesis
Organism: Corynebacterium glutamicum (strain ATCC 13032 / K051)
1 reaction and 1 gene.
The model assigns no subsystems; reactions are grouped by the KEGG pathway of their KEGG reaction, so a group may be only a fragment of its pathway. Arrows are two-way because the pipeline did not curate directions.

1. (1S,2R)-1-C-(indol-3-yl)glycerol 3-phosphate D-glyceraldehyde-3-phosphate-lyase (MNXR5141_i), EC 4.1.2.8, 4.2.1.20
   indole + D-glyceraldehyde 3-phosphate <-> (1S,2R)-1-C-(indol-3-yl)glycerol 3-phosphate(2-)  (intracellular)
   Genes: WA5_2932